CH8-bin.7 (IdunBurgos/Enrichment_cultures_GEM_analysis): Phenylalanine, tyrosine and tryptophan biosynthesis
Organism: an organism or community that the file does not name
4 reactions.
The model file names no subsystems; reactions are grouped by the subsystem or pathway that their identifiers have in BiGG, VMH, KEGG or MetaCyc, so a group may be only a fragment of its pathway.

reaction | equation | compartment | EC | gene rule | PMID
C4HP | 3-(4-Hydroxyphenyl)pyruvate + H+ <=> 4-Hydroxyphenylacetaldehyde + CO2 | cytosol | - | - | -
HPH4CL | 4-Hydroxyphenylacetate + H+ => CO2 + 4-methylphenol | cytosol | - | - | -
Quinate dehydrogenase  NADP | NADP+ + Quinate <=> 3-Dehydroquinate + H+ + NADPH | cytosol | - | - | -
SKDH_1 | 3-Dehydroshikimate + H+ + NADH => NAD+ + Shikimate | cytosol | - | - | -